# Degradation of flavonoids - Haloarcula sp. CBA1115
KEGG pathway hab00946
Organism: Haloarcula sp. CBA1115 (Prokaryotes > Archaea > Methanobacteriota > Haloarcula)
Derived from the reference map by orthology, which does not show that the pathway is active here.
Class: Metabolism > Biosynthesis of other secondary metabolites

Flavonoids are polyphenolic compounds with the C6-C3-C6 skeleton structure. Natural flavonoids, including their O-glycoside and C-glycoside forms, are synthesized as plant secondary metabolites and thus ubiquitously found in foods of plant origin. Because of the potential health benefits of dietary flavonoids, there has been much interest in characterizing the involvement of gut microbiome and identifying key metabolites and their interactions. For example, equol metabolized from soy products is known to have estrogenic activity.

Reactions
* Daidzin => Daidzein. Daidzin + H2O <=> Daidzein + beta-D-Glucose (R13051, EC 3.2.1.21). Catalysed by beta-glucosidase: SG26_12450, SG26_16515.
* Genistin => Genistein. Genistin + H2O <=> Genistein + beta-D-Glucose (R13052, EC 3.2.1.21). Catalysed by beta-glucosidase: SG26_12450, SG26_16515.
* Isoquercitrin => Quercetin. Isoquercitrin + H2O <=> Quercetin + beta-D-Glucose (R13065, EC 3.2.1.21). Catalysed by beta-glucosidase: SG26_12450, SG26_16515.
* Naringenin 7-O-beta-D-glucoside => Naringenin. Naringenin 7-O-beta-D-glucoside + H2O <=> Naringenin + beta-D-Glucose (R13081, EC 3.2.1.21). Catalysed by beta-glucosidase: SG26_12450, SG26_16515.

Compounds on the reference map, across all species
Oxaloacetate; Quercetin; Naringenin; 4-Hydroxyphenylacetate; Phloretin; Dihydrokaempferol; 3,4-Dihydroxyphenylacetate; Apigenin; Luteolin; Taxifolin; Phloretate; Phloroglucinol; Isoquercitrin; Rutin; Eriodictyol; Kaempferol; Genistein; Naringenin 7-O-beta-D-glucoside; Genistin; Naringin; Daidzein; Daidzin; 3,4-Dihydroxyphenylpropanoate; Puerarin; 4-Hydroxycinnamoylmethane; Equol; Dihydrogenistein; Alphitonin; Maesopsin; (R)-Dihydrodaidzein; (S)-Dihydrodaidzein; (3S,4R)-Tetrahydrodaidzein; O-Desmethylangolensin; 6'-Hydroxy-O-desmethylangolensin; 3-Hydroxyphloretin; 5,7,8-Trihydroxy-2-(4-hydroxyphenyl)-2,3-dihydro-4H-chromen-4-one; (2E,4E)-2,4-Dihydroxy-4-[6-(4-hydroxyphenyl)-2,4-dioxodihydro-2H-pyran-3(4H)-ylidene]but-2-enoate; 5-(4-Hydroxyphenyl)-3-oxovalero-delta-lactone; 5-Hydroxy-5-(4-hydroxyphenyl)-3-oxopentanoate; 4-Hydroxy-4-(4-hydroxyphenyl)-butan-2-one

Related pathways
* Citrate cycle (TCA cycle)
